One subsystem of Mpul_smetana (saranicolesousa/S4WC), a genome-scale metabolic model of an organism or community that the file does not name: 19 reactions and 16 genes.
The model file names no subsystems; reactions are grouped by the subsystem or pathway that their identifiers have in BiGG, VMH, KEGG or MetaCyc, so a group may be only a fragment of its pathway.

1. L-glutamate gamma-semialdehyde:NAD+ oxidoreductase (1.2.1.88)
   L-glutamic 5-semialdehyde zwitterion + H2O + NAD(1-) -> L-glutamate + 2 H+ + NADH(2-)  (mitochondrion)
   Genes: QBM85466.1

2. acetyl-CoA:L-glutamate N-acetyltransferase (2.3.1.1)
   acetyl-CoA(4-) + L-glutamate -> N-acetyl-L-glutamate(2-) + coenzyme A(4-) + H+  (mitochondrion)
   Genes: QBM87649.1 or QBM86190.1

3. ATP:N-acetyl-L-glutamate 5-phosphotransferase (2.7.2.8)
   N-acetyl-L-glutamate(2-) + ATP(4-) -> N-acetyl-L-glutamyl 5-phosphate + ADP(3-)  (mitochondrion)
   Genes: QBM89819.1

4. N-acetyl-L-glutamate-5-semialdehyde:NADP+ 5-oxidoreductase (phosphrylating) (1.2.1.38)
   N-acetyl-L-glutamyl 5-phosphate + 2 H+ + NADPH(4-) -> N-acetyl-L-glutamate 5-semialdehyde + NADP(3-) + phosphate  (mitochondrion)
   Genes: QBM89819.1

5. N2-Acetyl-L-ornithine:2-oxoglutarate aminotransferase (2.6.1.11)
   N-acetyl-L-glutamate 5-semialdehyde + L-glutamate -> N(2)-acetyl-L-ornithine zwitterion + 2-oxoglutarate + H+  (mitochondrion)
   Genes: QBM89466.1

6. N2-Acetyl-L-ornithine:L-glutamate N-acetyltransferase (2.3.1.35)
   N(2)-acetyl-L-ornithine zwitterion + L-glutamate -> N-acetyl-L-glutamate(2-) + L-ornithinium(1+)  (mitochondrion)
   Genes: QBM86190.1

7. spermidine:oxygen oxidoreductase (spermidine-forming) (1.5.3.16|1.5.3.17)
   H2O + dioxygen + spermine(4+) -> 3-aminopropanal + hydrogen peroxide + spermidine(3+) + H+  (cytosol)
   Genes: QBM88405.1

8. spermidine:oxygen oxidoreductase (3-aminopropanal-forming) (1.5.3.17)
   H2O + dioxygen + spermidine(3+) -> 3-aminopropanal + hydrogen peroxide + putrescine + H+  (cytosol)
   Genes: QBM88405.1

9. L-Arginine amidinohydrolase (3.5.3.1)
   L-argininium + H2O -> L-ornithinium(1+) + Urea  (cytosol)
   Genes: QBM88672.1

10. Carbamoyl-phosphate:L-ornithine carbamoyltransferase (2.1.3.3)
   carbamoyl phosphate(2-) + L-ornithinium(1+) -> L-citrulline zwitterion + H+ + phosphate  (cytosol)
   Genes: QBM87557.1

11. L-Ornithine:2-oxo-acid aminotransferase (2.6.1.13)
   2-oxoglutarate + L-ornithinium(1+) -> L-glutamic 5-semialdehyde zwitterion + L-glutamate  (cytosol)
   Genes: QBM90132.1

12. spontaneous reaction
   L-glutamic 5-semialdehyde zwitterion <-> (S)-1-pyrroline-5-carboxylate + H2O + H+  (cytosol)

13. L-Proline:NADP+ 5-oxidoreductase (1.5.1.2)
   (S)-1-pyrroline-5-carboxylate + 2 H+ + NADPH(4-) -> NADP(3-) + L-proline zwitterion  (cytosol)
   Genes: QBM90140.1

14. L-Proline:NAD+ 5-oxidoreductase (1.5.1.2)
   (S)-1-pyrroline-5-carboxylate + 2 H+ + NADH(2-) -> NAD(1-) + L-proline zwitterion  (cytosol)
   Genes: QBM90140.1

15. ATP:L-glutamate 5-phosphotransferase (2.7.2.11)
   ATP(4-) + L-glutamate -> ADP(3-) + L-gamma-glutamyl phosphate(2-)  (cytosol)
   Genes: QBM88634.1

16. L-glutamate-5-semialdehyde:NADP+ 5-oxidoreductase (phosphorylating) (1.2.1.41)
   L-gamma-glutamyl phosphate(2-) + H+ + NADPH(4-) -> L-glutamic 5-semialdehyde zwitterion + NADP(3-) + phosphate  (cytosol)
   Genes: QBM87517.1

17. L-ornithine carboxy-lyase (putrescine-forming) (4.1.1.17)
   H+ + L-ornithinium(1+) -> CO2 + putrescine  (cytosol)
   Genes: QBM90311.1

18. urea-1-carboxylate amidohydrolase (3.5.1.54), EC 6.3.4.6
   urea-1-carboxylate + H2O + 3 H+ -> 2 CO2 + 2 ammonium  (cytosol)
   Genes: QBM86484.1

19. Agmatine amidinohydrolase (3.5.3.11)
   agmatinium(2+) + H2O -> putrescine + Urea  (cytosol)
   Genes: QBM90544.1 or QBM85637.1

Genes: QBM89819.1, QBM87517.1, QBM85466.1, QBM90140.1, QBM88405.1, QBM87557.1, QBM87649.1, QBM86190.1, QBM89466.1, QBM90132.1, QBM88634.1, QBM88672.1, QBM90311.1, QBM86484.1, QBM90544.1, QBM85637.1

Subsystem: Arginine and proline metabolism